# Nicotinate and nicotinamide metabolism - Corynebacterium pseudotuberculosis 42/02-A
KEGG pathway cos00760
Organism: Corynebacterium pseudotuberculosis 42/02-A (Prokaryotes > Bacteria > Actinomycetota > Corynebacterium)
Derived from the reference map by orthology, which does not show that the pathway is active here.
Class: Metabolism > Metabolism of cofactors and vitamins

Reactions
  Nicotinate D-ribonucleotide <=> Deamino-NAD+. ATP + Nicotinate D-ribonucleotide <=> Diphosphate + Deamino-NAD+ (R03005, EC 2.7.7.18). Catalysed by nicotinate-nucleotide adenylyltransferase: nadD (Cp4202_1568).
  Deamino-NAD+ => NAD+. ATP + Deamino-NAD+ + Ammonia <=> AMP + Diphosphate + NAD+ (R00189, EC 6.3.1.5). Catalysed by NAD+ synthase: nadE (Cp4202_1669).
  Succinate semialdehyde => Succinate. Succinate semialdehyde + NAD+ + H2O <=> Succinate + NADH + H+ (R00713, EC 1.2.1.16). Catalysed by succinate-semialdehyde dehydrogenase / glutarate-semialdehyde dehydrogenase: gabD (Cp4202_0633), Cp4202_1926.
  Succinate semialdehyde => Succinate. Succinate semialdehyde + NADP+ + H2O <=> Succinate + NADPH + H+ (R00714, EC 1.2.1.16, 1.2.1.79). Catalysed by succinate-semialdehyde dehydrogenase / glutarate-semialdehyde dehydrogenase: gabD, Cp4202_1926.
  Nicotinate D-ribonucleotide <=> Nicotinate. Nicotinate D-ribonucleotide + Diphosphate + ADP + Orthophosphate <=> Nicotinate + 5-Phospho-alpha-D-ribose 1-diphosphate + ATP + H2O + H+ (R01724, EC 6.3.4.21). Catalysed by nicotinate phosphoribosyltransferase: pncB (Cp4202_1652).
  Nicotinate D-ribonucleotide => Nicotinate D-ribonucleoside. Nicotinate D-ribonucleotide + H2O <=> Nicotinate D-ribonucleoside + Orthophosphate (R03346, EC 3.1.3.5). Catalysed by 5'-nucleotidase: Cp4202_1491.
  Nicotinate D-ribonucleoside <=> Nicotinate. Nicotinate D-ribonucleoside + Orthophosphate <=> Nicotinate + alpha-D-Ribose 1-phosphate + H+ (R02295, EC 2.4.2.1). Catalysed by purine-nucleoside phosphorylase: deoD (Cp4202_0158).
  Deamino-NAD+ => Nicotinate D-ribonucleotide. Deamino-NAD+ + H2O <=> AMP + Nicotinate D-ribonucleotide (R03004, EC 3.6.1.22). Catalysed by NAD+ diphosphatase: nudC (Cp4202_0538).
  Nicotinamide => Nicotinate. Nicotinamide + H2O <=> Nicotinate + Ammonia (R01268, EC 3.5.1.19). Catalysed by nicotinamidase/pyrazinamidase: yddQ (Cp4202_1629).
  NAD+ => Nicotinamide D-ribonucleotide. NAD+ + H2O <=> AMP + Nicotinamide D-ribonucleotide (R00103, EC 3.6.1.22). Catalysed by NAD+ diphosphatase: nudC.
  Nicotinamide D-ribonucleotide <=> NAD+. ATP + Nicotinamide D-ribonucleotide <=> Diphosphate + NAD+ (R00137, EC 2.7.7.18). Catalysed by nicotinate-nucleotide adenylyltransferase: nadD.
  NAD+ => NADP+. ATP + NAD+ <=> ADP + NADP+ (R00104, EC 2.7.1.23). Catalysed by NAD+ kinase: ppnK (Cp4202_0954).
  Nicotinamide D-ribonucleotide => Nicotinate D-ribonucleotide. Nicotinamide D-ribonucleotide + H2O <=> Nicotinate D-ribonucleotide + Ammonia (R02322, EC 3.5.1.42). Catalysed by nicotinamide-nucleotide amidase: cinA (Cp4202_1246).
  Nicotinamide D-ribonucleotide => Nicotinamide-beta-riboside. Nicotinamide D-ribonucleotide + H2O <=> Nicotinamide-beta-riboside + Orthophosphate (R02323, EC 3.1.3.5). Catalysed by 5'-nucleotidase: Cp4202_1491.
  Nicotinamide-beta-riboside <=> Nicotinamide. Nicotinamide-beta-riboside + Orthophosphate <=> Nicotinamide + alpha-D-Ribose 1-phosphate (R02294, EC 2.4.2.1). Catalysed by purine-nucleoside phosphorylase: deoD.
